One subsystem of Seed170187_1_SEED_model (streppneumo/isp), a genome-scale metabolic model of an organism or community that the file does not name: 15 reactions and 3 genes.
The model file names no subsystems; reactions are grouped by the subsystem or pathway that their identifiers have in BiGG, VMH, KEGG or MetaCyc, so a group may be only a fragment of its pathway.

- Chorismate <=> Isochorismate in the cytosol. Chorismate hydroxymutase (EC 5.4.99.6), encoded by 0000000.0.peg.0.
- Isochorismate + H+ + 2-Oxoglutarate => 2-Succinyl-5-enolpyruvyl-6-hydroxy-3-cyclohexene-1-carboxylate + CO2 in the cytosol. 2-succinyl-5-enolpyruvyl-6-hydroxy-3-cyclohexene-1-carboxylate (EC 2.2.1.9), encoded by 0000000.0.peg.0.
- 2-Succinyl-5-enolpyruvyl-6-hydroxy-3-cyclohexene-1-carboxylate => Pyruvate + SHCHC in the cytosol. 2-succinyl-6-hydroxy-2,4-cyclohexadiene-1-carboxylate synthase (EC 4.2.99.20), encoded by 0000000.0.peg.0.
- SHCHC => Succinylbenzoate + H2O in the cytosol. O-succinylbenzoate-CoA synthase (EC 4.2.1.-), encoded by 0000000.0.peg.0.
- Succinylbenzoate + H+ + ATP + CoA => AMP + Succinylbenzoyl-CoA + PPi in the cytosol. O-Succinylbenzoate:CoA ligase (AMP-forming) (EC 6.2.1.26), encoded by 0000000.0.peg.0.
- Chorismate => 4-Hydroxybenzoate + Pyruvate in the cytosol. chorismate pyruvate-lyase (4-hydroxybenzoate-forming) (EC 4.1.3.40), encoded by 0000000.0.peg.0.
- 4-Hydroxybenzoate + Farnesylfarnesylgeraniol => 3-Octaprenyl-4-hydroxybenzoate + PPi in the cytosol. Hydroxybenzoate octaprenyltransferase (EC 2.5.1.-), encoded by 0000000.0.peg.0.
- 3-Octaprenyl-4-hydroxybenzoate + H+ => CO2 + 2-Octaprenylphenol in the cytosol. Octaprenyl-hydroxybenzoate decarboxylase (EC 4.1.1.-), encoded by 0000000.0.peg.0.
- H+ + O2 + 2-Octaprenylphenol + NADPH => NADP + H2O + 2-Octaprenyl-6-hydroxyphenol in the cytosol. rxn03394 (EC 1.14.13.-), encoded by 0000000.0.peg.0.
- S-Adenosyl-L-methionine + 2-Octaprenyl-6-hydroxyphenol <=> 2-Octaprenyl-6-methoxyphenol + H+ + S-Adenosyl-homocysteine in the cytosol. 2-octaprenyl-6-hydroxyphenol methylase (EC 2.1.1.64), encoded by 0000000.0.peg.0.
- 2-Octaprenyl-3-methyl-5-hydroxy-6-methoxy-1,4-benzoquinone + S-Adenosyl-L-methionine <=> Ubiquinone-8 + S-Adenosyl-homocysteine in the cytosol. 3-demethylubiquinone-9 3-o-methyltransferase (EC 2.1.1.64), encoded by 0000000.0.peg.0.
- 2-Oxoglutarate + L-Tyrosine <=> p-hydroxyphenylpyruvate + L-Glutamate in the cytosol. L-Tyrosine:2-oxoglutarate aminotransferase (EC 2.6.1.5), encoded by 0000000.0.peg.32.
- S-Adenosyl-L-methionine + Demethylphylloquinone => H+ + S-Adenosyl-homocysteine + Vitamin K1 in the cytosol. rxn04674 (EC 2.1.1.-), encoded by 0000000.0.peg.1471.
- S-Adenosyl-L-methionine + 2-Octaprenyl-6-methoxy-1,4-benzoquinone => H+ + 2-Octaprenyl-3-methyl-6-methoxy-1,4-benzoquinone + S-Adenosyl-homocysteine in the cytosol. rxn03397_c0 (EC 2.1.1.-), encoded by 0000000.0.peg.1471.
- 2-Octaprenyl-3-methyl-6-methoxy-1,4-benzoquinone + O2 + NADPH => NADP + H2O + 2-Octaprenyl-3-methyl-5-hydroxy-6-methoxy-1,4-benzoquinone in the cytosol. 2-Octaprenyl-3-methyl-6-methoxy-1,4-benzoquinone ,NADPH2:oxygen (EC 1.14.13.-), encoded by 0000000.0.peg.0.

Subsystem: Ubiquinone and other terpenoid-quinone biosynthesis